One subsystem of AGORA 1.03 Gordonia terrae NBRC 100016, a genome-scale metabolic model of Gordonia terrae NBRC 100016: 13 reactions and 15 genes.

1. 5aizc decarboxylase
   5-amino-1-(5-phospho-D-ribosyl)imidazole-4-carboxylate + H+ -> 5-amino-1-(5-phospho-D-ribosyl)imidazole + CO2  (cytosol)
   Genes: (g.241256.CDS.3185 and g.241256.CDS.3798) or g.241256.CDS.3185 or g.241256.CDS.3798

2. Adenosine Deaminase, EC 3.5.4.4
   Adenosine + H2O + H+ -> Inosine + Ammonium  (cytosol)
   Genes: g.241256.CDS.290

3. Purine-Nucleoside Phosphorylase (Inosine), EC 2.4.2.1, 2.4.2.15
   Inosine + phosphate <-> Hypoxanthine + alpha-D-Ribose 1-phosphate  (cytosol)
   Genes: g.241256.CDS.822

4. Purine-Nucleoside Phosphorylase (Deoxyinosine), EC 2.4.2.1, 2.4.2.4
   Deoxyinosine + phosphate <-> 2-Deoxy-D-ribose 1-phosphate + Hypoxanthine  (cytosol)
   Genes: g.241256.CDS.822

5. Purine-Nucleoside Phosphorylase (Deoxyadenosine), EC 2.4.2.1
   2-deoxyadenosine + phosphate <-> 2-Deoxy-D-ribose 1-phosphate + Adenine  (cytosol)
   Genes: g.241256.CDS.822

6. Purine-Nucleoside Phosphorylase (Deoxyguanosine), EC 2.4.2.1, 2.4.2.4
   Deoxyguanosine + phosphate <-> 2-Deoxy-D-ribose 1-phosphate + Guanine  (cytosol)
   Genes: g.241256.CDS.822

7. Guanine Deaminase, EC 3.5.4.3
   Guanine + H2O + H+ -> Ammonium + Xanthine  (cytosol)
   Genes: (g.241256.CDS.1594 or g.241256.CDS.4578 or g.241256.CDS.4467) or g.241256.CDS.290

8. xanthine phosphoribosyltransferase, EC 2.4.2.22, 2.4.2.8
   5-Phospho-alpha-D-ribose 1-diphosphate + Xanthine -> Diphosphate + Xanthosine 5-phosphate  (cytosol)
   Genes: g.241256.CDS.3901 or g.241256.CDS.1830

9. Xanthine:NAD+ Oxidoreductase
   H2O + NAD+ + Xanthine -> H+ + NADH + Urate  (cytosol)
   Genes: g.241256.CDS.341 or (g.241256.CDS.598 and unknown gene and g.241256.CDS.707)

10. Purine-Nucleoside Phosphorylase (Guanosine), EC 2.4.2.1, 2.4.2.15
   Guanosine + phosphate <-> Guanine + alpha-D-Ribose 1-phosphate  (cytosol)
   Genes: g.241256.CDS.822

11. adenosine hydrolase, EC 3.2.2.1, 3.2.2.7, 3.2.2.8
   Adenosine + H2O -> Adenine + D-ribose  (cytosol)
   Genes: g.241256.CDS.786 or g.241256.CDS.3433

12. allantoinase, EC 3.5.2.5
   Allantoin + H2O -> allantoate + H+  (cytosol)
   Genes: g.241256.CDS.3351

13. 5-Nucleotidase (IMP), EC 3.1.3.5, 3.1.3.99
   H2O + IMP -> Inosine + phosphate  (cytosol)

Genes: g.241256.CDS.3185, g.241256.CDS.3798, g.241256.CDS.290, g.241256.CDS.786, g.241256.CDS.3433, g.241256.CDS.3351, g.241256.CDS.1594, g.241256.CDS.4578, g.241256.CDS.4467, g.241256.CDS.822, g.241256.CDS.3901, g.241256.CDS.1830, g.241256.CDS.341, g.241256.CDS.598, g.241256.CDS.707

Subsystem: Purine catabolism